Terpenoid backbone biosynthesis in Staphylococcus aureus M0944
Subsystem of AGORA2 Staphylococcus aureus M0944, a genome-scale metabolic model of Staphylococcus aureus M0944, version 2.01. It holds 8 reactions and 5 genes.

reaction | equation | compartment | EC | gene rule | PMID
DXPS: 1-deoxy-D-xylulose 5-phosphate synthase | Glyceraldehyde 3-phosphate + H+ + Pyruvate => CO2 + 1-deoxy-D-xylulose 5-phosphate | cytosol | 4.1.3.37 | - | -
GGTT: geranylgeranyltranstransferase | 2-trans,6-trans,10-trans-geranylgeranyl diphosphate(3-) + Isopentenyl diphosphate => all-trans-Pentaprenyl diphosphate + Diphosphate | cytosol | 2.5.1.81 | U3S_RS09735 or U3S_RS09745 | -
PPTT: trans-pentaprenyltranstransferase | Isopentenyl diphosphate + all-trans-Pentaprenyl diphosphate => all-trans-Hexaprenyl diphosphate + Diphosphate | cytosol | 2.5.1.90 | U3S_RS09735 or U3S_RS09745 | -
HEXTT: trans-hexaprenyltranstransferase | all-trans-Hexaprenyl diphosphate + Isopentenyl diphosphate => all-trans-Heptaprenyl diphosphate + Diphosphate | cytosol | 2.5.1.30 | U3S_RS09745 and U3S_RS09735 | -
HETT: all-trans-Heptaprenyltransferase | all-trans-Heptaprenyl diphosphate + Isopentenyl diphosphate => all-trans-Octaprenyl diphosphate + Diphosphate | cytosol | 2.5.1.90 | - | -
MEPCT: 2-C-methyl-D-erythritol 4-phosphate cytidylyltransferase | 2-C-methyl-D-erythritol 4-phosphate + CTP + H+ => 4-(cytidine 5-diphospho)-2-C-methyl-D-erythritol + Diphosphate | cytosol | 2.7.7.60 | U3S_RS03905 or U3S_RS03885 | -
CDPMEK: 4-(cytidine 5-diphospho)-2-C-methyl-D-erythritol kinase | 4-(cytidine 5-diphospho)-2-C-methyl-D-erythritol + ATP => 2-phospho-4-(cytidine 5-diphospho)-2-C-methyl-D-erythritol + ADP + H+ | cytosol | 2.7.1.148 | U3S_RS05050 | -
PREN: prenyl transferase | Farnesyl diphosphate + 4 Isopentenyl diphosphate => all-trans-Heptaprenyl diphosphate + 4 Diphosphate | cytosol | 2.5.1.30 | - | -